One subsystem of AGORA2 Clostridioides difficile M68, a genome-scale metabolic model of Clostridioides difficile M68, version 2.01: 109 reactions and 8 genes.

- 10-methyl-undecanoyl-ACP + H+ + Malonyl-[acyl-carrier protein] → 12-methyl-3-oxo-tridecanoyl-ACP + acyl carrier protein + CO2 in the cytosol. 10-methyl-undecanoyl-ACPmalonyl-[acyl-carrier-protein] C-acyltransferase (decarboxylating) (EC 2.3.1.41), encoded by CDM68_RS05820 and CDM68_RS05845.
- 12-methyl-3-oxo-tridecanoyl-ACP + H+ + NADPH ⇌ 12-methyl-3-hydroxy-tridecanoyl-ACP + NADP+ in the cytosol. 12-methyl-3-oxo-tridecanoyl-ACPNADP+ oxidoreductase (EC 1.1.1.100), encoded by CDM68_RS00460 or CDM68_RS05835 or CDM68_RS13275.
- 12-methyl-tridecanoyl-ACP + H+ + Malonyl-[acyl-carrier protein] → 14-methyl-3-oxo-pentadecanoyl-ACP + acyl carrier protein + CO2 in the cytosol. 12-methyl-tridecanoyl-ACPmalonyl-[acyl-carrier-protein] C-acyltransferase (decarboxylating) (EC 2.3.1.41), encoded by CDM68_RS05845 and CDM68_RS05820.
- 14-methyl-3-oxo-pentadecanoyl-ACP + H+ + NADPH ⇌ 14-methyl-3-hydroxy-pentadecanoyl-ACP + NADP+ in the cytosol. 14-methyl-3-oxo-pentadecanoyl-ACPNADP+ oxidoreductase (EC 1.1.1.100), encoded by CDM68_RS00460 or CDM68_RS13275 or CDM68_RS05835.
- 2-methylpropionyl-ACP,isobutyryl-ACP + H+ + Malonyl-[acyl-carrier protein] → 4-methyl-3-oxo-pentanoyl-ACP + acyl carrier protein + CO2 in the cytosol. 2-methylpropionyl-ACPmalonyl-[acyl-carrier-protein] C-acyltransferase (decarboxylating) (EC 2.3.1.41), encoded by CDM68_RS05845 and CDM68_RS05820.
- 4-methyl-3-oxo-pentanoyl-ACP + H+ + NADPH ⇌ 4-methyl-3-hydroxy-pentanoyl-ACP + NADP+ in the cytosol. 4-methyl-3-oxo-pentanoyl-ACPNADP+ oxidoreductase (EC 1.1.1.100), encoded by CDM68_RS13275 or CDM68_RS05835 or CDM68_RS00460.
- 3-methylbutanoyl-ACP,isovaleryl-ACP + H+ + Malonyl-[acyl-carrier protein] → 5-methyl-3-oxo-hexanoyl-ACP + acyl carrier protein + CO2 in the cytosol. 3-methylbutanoyl-ACPmalonyl-[acyl-carrier-protein] C-acyltransferase (decarboxylating) (EC 2.3.1.41), encoded by CDM68_RS05820 and CDM68_RS05845.
- 5-methyl-3-oxo-hexanoyl-ACP + H+ + NADPH ⇌ 5-methyl-3-hydroxy-hexanoyl-ACP + NADP+ in the cytosol. 5-methyl-3-oxo-hexanoyl-ACPNADP+ oxidoreductase (EC 1.1.1.100), encoded by CDM68_RS13275 or CDM68_RS05835 or CDM68_RS00460.
- 5-methyl-3-hydroxy-hexanoyl-ACP → 5-methyl-trans-hex-2-enoyl-ACP + H2O in the cytosol. 5-methyl-3-hydroxy-hexanoyl-ACP hydro-lyase (EC 4.2.1.59), no gene assigned.
- 5-methyl-trans-hex-2-enoyl-ACP + H+ + NADH → 5-methyl-hexanoyl-ACP + NAD+ in the cytosol. 5-methyl-trans-hex-2-enoyl-ACPNAD+ oxidoreductase (A-specific) (EC 1.3.1.9), no gene assigned.
- 5-methyl-hexanoyl-ACP + H+ + Malonyl-[acyl-carrier protein] → 7-methyl-3-oxo-octanoyl-ACP + acyl carrier protein + CO2 in the cytosol. 5-methyl-hexanoyl-ACPmalonyl-[acyl-carrier-protein] C-acyltransferase (decarboxylating) (EC 2.3.1.41), encoded by CDM68_RS05820 and CDM68_RS05845.
- 7-methyl-3-oxo-octanoyl-ACP + H+ + NADPH ⇌ 7-methyl-3-hydroxy-octanoyl-ACP + NADP+ in the cytosol. 7-methyl-3-oxo-octanoyl-ACPNADP+ oxidoreductase (EC 1.1.1.100), encoded by CDM68_RS00460 or CDM68_RS05835 or CDM68_RS13275.
- 7-methyl-3-hydroxy-octanoyl-ACP → 7-methyl-trans-oct-2-enoyl-ACP + H2O in the cytosol. 7-methyl-3-hydroxy-octanoyl-ACP hydro-lyase (EC 4.2.1.59), no gene assigned.
- 7-methyl-trans-oct-2-enoyl-ACP + H+ + NADPH → 7-methyl-octanoyl-ACP + NADP+ in the cytosol. 7mtoct2eACP[c][e]:nad[c]P+ oxidoreductase (A-specific) (EC 1.3.1.10), no gene assigned.
- 7-methyl-octanoyl-ACP + H+ + Malonyl-[acyl-carrier protein] → 9-methyl-3-oxo-decanoyl-ACP + acyl carrier protein + CO2 in the cytosol. 7-methyl-octanoyl-ACPmalonyl-[acyl-carrier-protein] C-acyltransferase (decarboxylating) (EC 2.3.1.41), encoded by CDM68_RS05845 and CDM68_RS05820.
- 9-methyl-3-oxo-decanoyl-ACP + H+ + NADPH ⇌ 9-methyl-3-hydroxy-decanoyl-ACP + NADP+ in the cytosol. 9-methyl-3-oxo-decanoyl-ACPNADP+ oxidoreductase (EC 1.1.1.100), encoded by CDM68_RS00460 or CDM68_RS13275 or CDM68_RS05835.
- 9-methyl-3-hydroxy-decanoyl-ACP → 9-methyl-trans-dec-2-enoyl-ACP + H2O in the cytosol. 9-methyl-3-hydroxy-decanoyl-ACP hydro-lyase (EC 4.2.1.59), no gene assigned.
- 9-methyl-trans-dec-2-enoyl-ACP + H+ + NADH → 9-methyl-decanoyl-ACP + NAD+ in the cytosol. 9-methyl-trans-dec-2-enoyl-ACPNAD+ oxidoreductase (A-specific) (EC 1.3.1.9), no gene assigned.
- 9-methyl-decanoyl-ACP + H+ + Malonyl-[acyl-carrier protein] → 11-methyl-3-oxo-dodecanoyl-ACP + acyl carrier protein + CO2 in the cytosol. 9-methyl-decanoyl-ACPmalonyl-[acyl-carrier-protein] C-acyltransferase (decarboxylating) (EC 2.3.1.41), encoded by CDM68_RS05820 and CDM68_RS05845.
- 11-methyl-3-oxo-dodecanoyl-ACP + H+ + NADPH ⇌ 11-methyl-3-hydroxy-dodecanoyl-ACP + NADP+ in the cytosol. 11-methyl-3-oxo-dodecanoyl-ACPNADP+ oxidoreductase (EC 1.1.1.100), encoded by CDM68_RS05835 or CDM68_RS13275 or CDM68_RS00460.
- 11-methyl-3-hydroxy-dodecanoyl-ACP → 11-methyl-trans-dodec-2-enoyl-ACP + H2O in the cytosol. 11-methyl-3-hydroxy-dodecanoyl-ACP hydro-lyase (EC 4.2.1.59), no gene assigned.
- 11-methyl-trans-dodec-2-enoyl-ACP + H+ + NADH → 11-methyl-dodecanoyl-ACP + NAD+ in the cytosol. 11-methyl-trans-dodec-2-enoyl-ACPNAD+ oxidoreductase (A-specific) (EC 1.3.1.9), no gene assigned.
- 11-methyl-dodecanoyl-ACP + H+ + Malonyl-[acyl-carrier protein] → 13-methyl-3-oxo-tetra-decanoyl-ACP + acyl carrier protein + CO2 in the cytosol. 11-methyl-dodecanoyl-ACPmalonyl-[acyl-carrier-protein] C-acyltransferase (decarboxylating) (EC 2.3.1.41), encoded by CDM68_RS05845 and CDM68_RS05820.
- 13-methyl-3-oxo-tetra-decanoyl-ACP + H+ + NADPH ⇌ 13-methyl-3-hydroxy-tetra-decanoyl-ACP + NADP+ in the cytosol. 13-methyl-3-oxo-tetra-decanoyl-ACPNADP+ oxidoreductase (EC 1.1.1.100), encoded by CDM68_RS00460 or CDM68_RS13275 or CDM68_RS05835.
- 13-methyl-3-hydroxy-tetra-decanoyl-ACP → 13-methyl-trans-tetra-dec-2-enoyl-ACP + H2O in the cytosol. 13-methyl-3-hydroxy-tetra-decanoyl-ACP hydro-lyase (EC 4.2.1.59), no gene assigned.
- 13-methyl-trans-tetra-dec-2-enoyl-ACP + H+ + NADH → 13-methyl-tetra-decanoyl-ACP + NAD+ in the cytosol. 13-methyl-trans-tetra-dec-2-enoyl-ACPNAD+ oxidoreductase (A-specific) (EC 1.3.1.9), no gene assigned.
- 13-methyl-tetra-decanoyl-ACP + H+ + Malonyl-[acyl-carrier protein] → 15-methyl-3-oxo-hexa-decanoyl-ACP + acyl carrier protein + CO2 in the cytosol. 13-methyl-tetra-decanoyl-ACPmalonyl-[acyl-carrier-protein] C-acyltransferase (decarboxylating) (EC 2.3.1.41), encoded by CDM68_RS05820 and CDM68_RS05845.
- 15-methyl-3-oxo-hexa-decanoyl-ACP + H+ + NADPH ⇌ 15-methyl-3-hydroxy-hexa-decanoyl-ACP + NADP+ in the cytosol. 15-methyl-3-oxo-hexa-decanoyl-ACPNADP+ oxidoreductase (EC 1.1.1.100), encoded by CDM68_RS05835 or CDM68_RS13275 or CDM68_RS00460.
- 15-methyl-3-hydroxy-hexa-decanoyl-ACP → 15-methyl-trans-hexa-dec-2-enoyl-ACP + H2O in the cytosol. 15-methyl-3-hydroxy-hexa-decanoyl-ACP hydro-lyase (EC 4.2.1.59), no gene assigned.
- 15-methyl-trans-hexa-dec-2-enoyl-ACP + H+ + NADH → 15-methyl-hexa-decanoyl-ACP + NAD+ in the cytosol. 15-methyl-trans-hexa-dec-2-enoyl-ACPNAD+ oxidoreductase (A-specific) (EC 1.3.1.9), no gene assigned.
- 2-methylbutanoyl-ACP,2-methylbutyryl-ACP + H+ + Malonyl-[acyl-carrier protein] → 4-methyl-3-oxo-hexanoyl-ACP + acyl carrier protein + CO2 in the cytosol. 4-methyl-3-oxo-hexanoyl-ACPmalonyl-[acyl-carrier-protein] C-acyltransferase (decarboxylating) (EC 2.3.1.41), encoded by CDM68_RS05820 and CDM68_RS05845.
- 4-methyl-3-oxo-hexanoyl-ACP + H+ + NADPH ⇌ 4-methyl-3-hydroxy-hexanoyl-ACP + NADP+ in the cytosol. 4-methyl-3-oxo-hexanoyl-ACPNADP+ oxidoreductase (EC 1.1.1.100), encoded by CDM68_RS00460 or CDM68_RS05835 or CDM68_RS13275.
- 4-methyl-3-hydroxy-hexanoyl-ACP → 4-methyl-trans-hex-2-enoyl-ACP + H2O in the cytosol. 4-methyl-3-hydroxy-hexanoyl-ACP hydro-lyase (EC 4.2.1.59), no gene assigned.
- 4-methyl-trans-hex-2-enoyl-ACP + H+ + NADH → 4-methyl-hexanoyl-ACP + NAD+ in the cytosol. 4-methyl-trans-hex-2-enoyl-ACPNAD+ oxidoreductase (A-specific) (EC 1.3.1.9), no gene assigned.
- 4-methyl-hexanoyl-ACP + H+ + Malonyl-[acyl-carrier protein] → 6-methyl-3-oxo-octanoyl-ACP + acyl carrier protein + CO2 in the cytosol. 4-methyl-hexanoyl-ACPmalonyl-[acyl-carrier-protein] C-acyltransferase (decarboxylating) (EC 2.3.1.41), encoded by CDM68_RS05845 and CDM68_RS05820.
- 6-methyl-3-oxo-octanoyl-ACP + H+ + NADPH ⇌ 6-methyl-3-hydroxy-octanoyl-ACP + NADP+ in the cytosol. 6-methyl-3-oxo-octanoyl-ACPNADP+ oxidoreductase (EC 1.1.1.100), encoded by CDM68_RS00460 or CDM68_RS13275 or CDM68_RS05835.
- 6-methyl-3-hydroxy-octanoyl-ACP → 6-methyl-trans-oct-2-enoyl-ACP + H2O in the cytosol. 6-methyl-3-hydroxy-octanoyl-ACP hydro-lyase (EC 4.2.1.59), no gene assigned.
- 6-methyl-trans-oct-2-enoyl-ACP + H+ + NADH → 6-methyl-octanoyl-ACP + NAD+ in the cytosol. 6-methyl-trans-oct-2-enoyl-ACPNAD+ oxidoreductase (A-specific) (EC 1.3.1.9), no gene assigned.
- 6-methyl-octanoyl-ACP + H+ + Malonyl-[acyl-carrier protein] → 8-methyl-3-oxo-decanoyl-ACP + acyl carrier protein + CO2 in the cytosol. 6-methyl-octanoyl-ACPmalonyl-[acyl-carrier-protein] C-acyltransferase (decarboxylating) (EC 2.3.1.41), encoded by CDM68_RS05845 and CDM68_RS05820.
- 8-methyl-3-oxo-decanoyl-ACP + H+ + NADPH ⇌ 8-methyl-3-hydroxy-decanoyl-ACP + NADP+ in the cytosol. 8-methyl-3-oxo-decanoyl-ACPNADP+ oxidoreductase (EC 1.1.1.100), encoded by CDM68_RS05835 or CDM68_RS13275 or CDM68_RS00460.
- 8-methyl-3-hydroxy-decanoyl-ACP → 8-methyl-trans-dec-2-enoyl-ACP + H2O in the cytosol. 8-methyl-3-hydroxy-decanoyl-ACP hydro-lyase (EC 4.2.1.59), no gene assigned.
- 8-methyl-trans-dec-2-enoyl-ACP + H+ + NADH → 8-methyl-decanoyl-ACP + NAD+ in the cytosol. 8-methyl-trans-dec-2-enoyl-ACPNAD+ oxidoreductase (A-specific) (EC 1.3.1.9), no gene assigned.
- 8-methyl-decanoyl-ACP + H+ + Malonyl-[acyl-carrier protein] → 10-methyl-3-oxo-dodecanoyl-ACP + acyl carrier protein + CO2 in the cytosol. 8-methyl-decanoyl-ACPmalonyl-[acyl-carrier-protein] C-acyltransferase (decarboxylating) (EC 2.3.1.41), encoded by CDM68_RS05820 and CDM68_RS05845.
- 10-methyl-3-oxo-dodecanoyl-ACP + H+ + NADPH ⇌ 10-methyl-3-hydroxy-dodecanoyl-ACP + NADP+ in the cytosol. 10-methyl-3-oxo-dodecanoyl-ACPNADP+ oxidoreductase (EC 1.1.1.100), encoded by CDM68_RS00460 or CDM68_RS05835 or CDM68_RS13275.
- 10-methyl-3-hydroxy-dodecanoyl-ACP → 10-methyl-trans-dodec-2-enoyl-ACP + H2O in the cytosol. 10-methyl-3-hydroxy-dodecanoyl-ACP hydro-lyase (EC 4.2.1.59), no gene assigned.
- 10-methyl-trans-dodec-2-enoyl-ACP + H+ + NADPH → 10-methyl-dodecanoyl-ACP + NADP+ in the cytosol. 10mtddec2eACP[c][e]:nad[c]P+ oxidoreductase (A-specific) (EC 1.3.1.10), no gene assigned.
- 10-methyl-dodecanoyl-ACP + H+ + Malonyl-[acyl-carrier protein] → 12-methyl-3-oxo-tetra-decanoyl-ACP + acyl carrier protein + CO2 in the cytosol. 10-methyl-dodecanoyl-ACPmalonyl-[acyl-carrier-protein] C-acyltransferase (decarboxylating) (EC 2.3.1.41), encoded by CDM68_RS05820 and CDM68_RS05845.
- 12-methyl-3-oxo-tetra-decanoyl-ACP + H+ + NADPH ⇌ 12-methyl-3-hydroxy-tetra-decanoyl-ACP + NADP+ in the cytosol. 12-methyl-3-oxo-tetra-decanoyl-ACPNADP+ oxidoreductase (EC 1.1.1.100), encoded by CDM68_RS00460 or CDM68_RS13275 or CDM68_RS05835.
- 12-methyl-3-hydroxy-tetra-decanoyl-ACP → 12-methyl-trans-tetra-dec-2-enoyl-ACP + H2O in the cytosol. 12-methyl-3-hydroxy-tetra-decanoyl-ACP hydro-lyase (EC 4.2.1.59), no gene assigned.
- 12-methyl-trans-tetra-dec-2-enoyl-ACP + H+ + NADH → 12-methyl-tetra-decanoyl-ACP + NAD+ in the cytosol. 12-methyl-trans-tetra-dec-2-enoyl-ACPNAD+ oxidoreductase (A-specific) (EC 1.3.1.9), no gene assigned.
- 12-methyl-tetra-decanoyl-ACP + H+ + Malonyl-[acyl-carrier protein] → 14-methyl-3-oxo-hexa-decanoyl-ACP + acyl carrier protein + CO2 in the cytosol. 12-methyl-tetra-decanoyl-ACPmalonyl-[acyl-carrier-protein] C-acyltransferase (decarboxylating) (EC 2.3.1.41), encoded by CDM68_RS05845 and CDM68_RS05820.
- 14-methyl-3-oxo-hexa-decanoyl-ACP + H+ + NADPH ⇌ 14-methyl-3-hydroxy-hexa-decanoyl-ACP + NADP+ in the cytosol. 14-methyl-3-oxo-hexa-decanoyl-ACPNADP+ oxidoreductase (EC 1.1.1.100), encoded by CDM68_RS00460 or CDM68_RS05835 or CDM68_RS13275.
- 14-methyl-3-hydroxy-hexa-decanoyl-ACP → 14-methyl-trans-hexa-dec-2-enoyl-ACP + H2O in the cytosol. 14-methyl-3-hydroxy-hexa-decanoyl-ACP hydro-lyase (EC 4.2.1.59), no gene assigned.
- 14-methyl-trans-hexa-dec-2-enoyl-ACP + H+ + NADH → 14-methyl-hexa-decanoyl-ACP + NAD+ in the cytosol. 14-methyl-trans-hexa-dec-2-enoyl-ACPNAD+ oxidoreductase (A-specific) (EC 1.3.1.9), no gene assigned.
- 4-methyl-pentanoyl-ACP + H+ + Malonyl-[acyl-carrier protein] → 6-methyl-3-oxo-heptanoyl-ACP + acyl carrier protein + CO2 in the cytosol. 4-methyl-pentanoyl-ACPmalonyl-[acyl-carrier-protein] C-acyltransferase (decarboxylating) (EC 2.3.1.41), encoded by CDM68_RS05820 and CDM68_RS05845.
- 6-methyl-3-oxo-heptanoyl-ACP + H+ + NADPH ⇌ 6-methyl-3-hydroxy-heptanoyl-ACP + NADP+ in the cytosol. 6-methyl-3-oxo-heptanoyl-ACPNADP+ oxidoreductase (EC 1.1.1.100), encoded by CDM68_RS00460 or CDM68_RS13275 or CDM68_RS05835.
- 6-methyl-heptanoyl-ACP + H+ + Malonyl-[acyl-carrier protein] → 8-methyl-3-oxo-nonanoyl-ACP + acyl carrier protein + CO2 in the cytosol. 6-methyl-heptanoyl-ACPmalonyl-[acyl-carrier-protein] C-acyltransferase (decarboxylating) (EC 2.3.1.41), encoded by CDM68_RS05820 and CDM68_RS05845.
- 8-methyl-3-oxo-nonanoyl-ACP + H+ + NADPH ⇌ 8-methyl-3-hydroxy-nonanoyl-ACP + NADP+ in the cytosol. 8-methyl-3-oxo-nonanoyl-ACPNADP+ oxidoreductase (EC 1.1.1.100), encoded by CDM68_RS00460 or CDM68_RS13275 or CDM68_RS05835.
- 8-methyl-nonanoyl-ACP + H+ + Malonyl-[acyl-carrier protein] → 10-methyl-3-oxo-undecanoyl-ACP + acyl carrier protein + CO2 in the cytosol. 8-methyl-nonanoyl-ACPmalonyl-[acyl-carrier-protein] C-acyltransferase (decarboxylating) (EC 2.3.1.41), encoded by CDM68_RS05845 and CDM68_RS05820.
- 10-methyl-3-oxo-undecanoyl-ACP + H+ + NADPH ⇌ 10-methyl-3-hydroxy-undecanoyl-ACP + NADP+ in the cytosol. 10-methyl-3-oxo-undecanoyl-ACPNADP+ oxidoreductase (EC 1.1.1.100), encoded by CDM68_RS05835 or CDM68_RS13275 or CDM68_RS00460.
- 2-Methylprop-2-enoyl-CoA + H2O → (S)-3-Hydroxyisobutyryl-CoA in the cytosol. 3-hydroxyacyl-CoA dehydratase (3-hydroxyisobutyryl-CoA) (EC 4.2.1.17), no gene assigned.
- (R)-3-hydroxybutanoyl-CoA(4-) ⇌ crotonoyl-CoA(4-) + H2O in the cytosol. 3-hydroxyacyl-CoA ((R)-3-hydroxybutanoyl-CoA) (EC 4.2.1.55), encoded by CDM68_RS05310 or CDM68_RS04355.
- (S)-3-hydroxybutanoyl-CoA(4-) ⇌ crotonoyl-CoA(4-) + H2O in the cytosol. 3-hydroxyacyl-CoA dehydratase (3-hydroxybutanoyl-CoA) (EC 4.2.1.17), no gene assigned.
- 2-methylcrotonoyl-CoA(4-) + H2O ⇌ (2S,3S)-3-hydroxy-2-methylbutanoyl-CoA(4-) in the cytosol. 2-Methylprop-2-enoyl-CoA (2-Methylbut-2-enoyl-CoA) (EC 4.2.1.17), no gene assigned.
- (2S,3S)-3-hydroxy-2-methylbutanoyl-CoA(4-) + NAD+ ⇌ 2-methylacetoacetyl-CoA(4-) + H+ + NADH in the cytosol. 3-hydroxyacyl-CoA dehydrogenase (2-Methylacetoacetyl-CoA) (EC 1.1.1.35), no gene assigned.
- ATP + CoA + tetradecanoate (n-C14:0) → AMP + Diphosphate + Tetradecanoyl-CoA (n-C14:0CoA) in the cytosol. Fatty-Acid- Coenzyme A Ligase (Tetradecanoate) (EC 6.2.1.3), encoded by CDM68_RS14985.
- ATP + CoA + Hexadecanoate (n-C16:0) → AMP + Palmitoyl-CoA (n-C16:0CoA) + Diphosphate in the cytosol. C160 Fatty Acid Activation (EC 6.2.1.3), encoded by CDM68_RS14985.
- ATP + CoA + Hexadecenoate (n-C16:1) ⇌ AMP + Hexadecenoyl-CoA (n-C16:1CoA) + Diphosphate in the cytosol. Fatty-Acid- Coenzyme A Ligase (Hexadecenoate), encoded by CDM68_RS14985.
- ATP + CoA + octadecanoate (n-C18:0) → AMP + Diphosphate + Stearoyl-CoA (n-C18:0CoA) in the cytosol. C180 Fatty Acid Activation (EC 6.2.1.3), encoded by CDM68_RS14985.
- ATP + CoA + octadecenoate (n-C18:1) → AMP + Octadecenoyl-CoA (n-C18:1CoA) + Diphosphate in the cytosol. C181 Fatty Acid Activation (EC 6.2.1.3), encoded by CDM68_RS14985.
- ATP + CoA + Fatty acid (Anteiso-C15:0) ⇌ fa4coa,Anteiso-C15:0 CoA Anteisopentadecanoyl-CoA + AMP + Diphosphate in the cytosol. fatty-acid--CoA ligase (ANTEISO15) (EC 6.2.1.3), encoded by CDM68_RS14985.
- ATP + CoA + Fatty acid (Anteiso-C17:0) ⇌ fa12coa,Anteiso-C17:0 CoA Anteisoheptadecanoyl-CoA + AMP + Diphosphate in the cytosol. fatty-acid--CoA ligase (ANTEISO17) (EC 6.2.1.3), encoded by CDM68_RS14985.
- ATP + CoA + Fatty acid (Iso-C14:0) ⇌ AMP + fa1coa,Iso-C14:0 CoA Isotetradecanoyl-CoA + Diphosphate in the cytosol. fatty-acid--CoA ligase (ISO14) (EC 6.2.1.3), encoded by CDM68_RS14985.
- ATP + CoA + Fatty acid (Iso-C15:0) ⇌ AMP + fa3coa,Iso-C15:0 CoA Isopentadecanoyl-CoA + Diphosphate in the cytosol. fatty-acid--CoA ligase (ISO15) (EC 6.2.1.3), encoded by CDM68_RS14985.
- ATP + CoA + Fatty acid (iso-C16:0) ⇌ AMP + fa6coa,Iso-C16:0 CoA Isohexadecanoyl-CoA + Diphosphate in the cytosol. fatty-acid--CoA ligase (ISO16) (EC 6.2.1.3), encoded by CDM68_RS14985.
- ATP + CoA + Fatty acid (Iso-C17:0) ⇌ AMP + fa11coa, Iso-C17:0 CoA Isoheptadecanoyl-CoA + Diphosphate in the cytosol. fatty-acid--CoA ligase (ISO17) (EC 6.2.1.3), encoded by CDM68_RS14985.
- Acetoacetyl-CoA + H+ + NADH ⇌ (S)-3-hydroxybutanoyl-CoA(4-) + NAD+ in the cytosol. 3-hydroxyacyl-CoA dehydrogenase (acetoacetyl-CoA) (EC 1.1.1.35), no gene assigned.
- Acetyl-ACP + H+ + Malonyl-[acyl-carrier protein] → acyl carrier protein + Acetoacetyl-ACP + CO2 in the cytosol. beta-ketoacyl-ACP synthase (EC 2.3.1.41), encoded by CDM68_RS05820 and CDM68_RS05845.
- Acetoacetyl-ACP + H+ + NADPH ⇌ (3R)-3-Hydroxyacyl-[acyl-carrier protein] + NADP+ in the cytosol. 3-oxoacyl-[acyl-carrier-protein] reductase (n-C4:0) (EC 1.1.1.100), encoded by CDM68_RS13275 or CDM68_RS05835 or CDM68_RS00460.
- (3R)-3-Hydroxyacyl-[acyl-carrier protein] → But-2-enoyl-[acyl-carrier protein] + H2O in the cytosol. 3-hydroxyacyl-[acyl-carrier-protein] dehydratase (n-C4:0) (EC 4.2.1.59), no gene assigned.
- But-2-enoyl-[acyl-carrier protein] + H+ + NADH → Butyryl-ACP (n-C4:0ACP) + NAD+ in the cytosol. enoyl-[acyl-carrier-protein] reductase (NADH) (n-C4:0) (EC 1.3.1.9), no gene assigned.
- Butyryl-ACP (n-C4:0ACP) + H+ + Malonyl-[acyl-carrier protein] → 3-Oxohexanoyl-[acyl-carrier protein] + acyl carrier protein + CO2 in the cytosol. 3-oxoacyl-[acyl-carrier-protein] synthase (n-C6:0) (EC 2.3.1.41), encoded by CDM68_RS05820 and CDM68_RS05845.
- 3-Oxohexanoyl-[acyl-carrier protein] + H+ + NADPH ⇌ (R)-3-Hydroxyhexanoyl-[acyl-carrier protein] + NADP+ in the cytosol. 3-oxoacyl-[acyl-carrier-protein] reductase (n-C6:0) (EC 1.1.1.100), encoded by CDM68_RS00460 or CDM68_RS05835 or CDM68_RS13275.
- (R)-3-Hydroxyhexanoyl-[acyl-carrier protein] → H2O + trans-Hex-2-enoyl-[acyl-carrier protein] in the cytosol. 3-hydroxyacyl-[acyl-carrier-protein] dehydratase (n-C6:0) (EC 4.2.1.59), no gene assigned.
- H+ + NADH + trans-Hex-2-enoyl-[acyl-carrier protein] → Hexanoyl-ACP (n-C6:0ACP) + NAD+ in the cytosol. enoyl-[acyl-carrier-protein] reductase (NADH) (n-C6:0) (EC 1.3.1.9), no gene assigned.
- H+ + Hexanoyl-ACP (n-C6:0ACP) + Malonyl-[acyl-carrier protein] → 3-Oxooctanoyl-[acyl-carrier protein] + acyl carrier protein + CO2 in the cytosol. 3-oxoacyl-[acyl-carrier-protein] synthase (n-C8:0) (EC 2.3.1.41), encoded by CDM68_RS05820 and CDM68_RS05845.
- 3-Oxooctanoyl-[acyl-carrier protein] + H+ + NADPH ⇌ (R)-3-Hydroxyoctanoyl-[acyl-carrier protein] + NADP+ in the cytosol. 3-oxoacyl-[acyl-carrier-protein] reductase (n-C8:0) (EC 1.1.1.100), encoded by CDM68_RS00460 or CDM68_RS05835 or CDM68_RS13275.
- (R)-3-Hydroxyoctanoyl-[acyl-carrier protein] → H2O + trans-Oct-2-enoyl-[acyl-carrier protein] in the cytosol. 3-hydroxyacyl-[acyl-carrier-protein] dehydratase (n-C8:0) (EC 4.2.1.59), no gene assigned.
- H+ + NADH + trans-Oct-2-enoyl-[acyl-carrier protein] → NAD+ + Octanoyl-ACP (n-C8:0ACP) in the cytosol. enoyl-[acyl-carrier-protein] reductase (NADH) (n-C8:0) (EC 1.3.1.9), no gene assigned.
- H+ + Malonyl-[acyl-carrier protein] + Octanoyl-ACP (n-C8:0ACP) → 3-Oxodecanoyl-[acyl-carrier protein] + acyl carrier protein + CO2 in the cytosol. 3-oxoacyl-[acyl-carrier-protein] synthase (n-C10:0) (EC 2.3.1.41), encoded by CDM68_RS05820 and CDM68_RS05845.
- 3-Oxodecanoyl-[acyl-carrier protein] + H+ + NADPH ⇌ (R)-3-Hydroxydecanoyl-[acyl-carrier protein] + NADP+ in the cytosol. 3-oxoacyl-[acyl-carrier-protein] reductase (n-C10:0) (EC 1.1.1.100), encoded by CDM68_RS00460 or CDM68_RS13275 or CDM68_RS05835.
- (R)-3-Hydroxydecanoyl-[acyl-carrier protein] → H2O + trans-Dec-2-enoyl-[acyl-carrier protein] in the cytosol. 3-hydroxyacyl-[acyl-carrier-protein] dehydratase (n-C10:0) (EC 4.2.1.59), no gene assigned.
- H+ + NADH + trans-Dec-2-enoyl-[acyl-carrier protein] → Decanoyl-ACP (n-C10:0ACP) + NAD+ in the cytosol. enoyl-[acyl-carrier-protein] reductase (NADH) (n-C10:0) (EC 1.3.1.9), no gene assigned.
- Decanoyl-ACP (n-C10:0ACP) + H+ + Malonyl-[acyl-carrier protein] → 3-Oxododecanoyl-[acyl-carrier protein] + acyl carrier protein + CO2 in the cytosol. 3-oxoacyl-[acyl-carrier-protein] synthase (n-C12:0) (EC 2.3.1.41), encoded by CDM68_RS05820 and CDM68_RS05845.
- 3-Oxododecanoyl-[acyl-carrier protein] + H+ + NADPH ⇌ (R)-3-Hydroxydodecanoyl-[acyl-carrier protein] + NADP+ in the cytosol. 3-oxoacyl-[acyl-carrier-protein] reductase (n-C12:0) (EC 1.1.1.100), encoded by CDM68_RS13275 or CDM68_RS05835 or CDM68_RS00460.
- (R)-3-Hydroxydodecanoyl-[acyl-carrier protein] → H2O + trans-Dodec-2-enoyl-[acyl-carrier protein] in the cytosol. 3-hydroxyacyl-[acyl-carrier-protein] dehydratase (n-C12:0) (EC 4.2.1.59), no gene assigned.
- H+ + NADH + trans-Dodec-2-enoyl-[acyl-carrier protein] → Dodecanoyl-ACP (n-C12:0ACP) + NAD+ in the cytosol. enoyl-[acyl-carrier-protein] reductase (NADH) (n-C12:0) (EC 1.3.1.9), no gene assigned.
- Dodecanoyl-ACP (n-C12:0ACP) + H+ + Malonyl-[acyl-carrier protein] → 3-Oxotetradecanoyl-[acyl-carrier protein] + acyl carrier protein + CO2 in the cytosol. 3-oxoacyl-[acyl-carrier-protein] synthase (n-C14:0) (EC 2.3.1.41), encoded by CDM68_RS05845 and CDM68_RS05820.
- 3-Oxotetradecanoyl-[acyl-carrier protein] + H+ + NADPH ⇌ (R)-3-Hydroxytetradecanoyl-[acyl-carrier protein] + NADP+ in the cytosol. 3-oxoacyl-[acyl-carrier-protein] reductase (n-C14:0) (EC 1.1.1.100), encoded by CDM68_RS00460 or CDM68_RS13275 or CDM68_RS05835.
- (R)-3-Hydroxytetradecanoyl-[acyl-carrier protein] → H2O + trans-Tetradec-2-enoyl-[acyl-carrier protein] in the cytosol. 3-hydroxyacyl-[acyl-carrier-protein] dehydratase (n-C14:0) (EC 4.2.1.59), no gene assigned.
- H+ + NADH + trans-Tetradec-2-enoyl-[acyl-carrier protein] → Myristoyl-ACP (n-C14:0ACP) + NAD+ in the cytosol. enoyl-[acyl-carrier-protein] reductase (NADH) (n-C14:0) (EC 1.3.1.9), no gene assigned.
- H+ + Malonyl-[acyl-carrier protein] + Myristoyl-ACP (n-C14:0ACP) → 3-Oxohexadecanoyl-[acyl-carrier protein] + acyl carrier protein + CO2 in the cytosol. 3-oxoacyl-[acyl-carrier-protein] synthase (n-C16:0) (EC 2.3.1.41), encoded by CDM68_RS05820 and CDM68_RS05845.
- 3-Oxohexadecanoyl-[acyl-carrier protein] + H+ + NADPH ⇌ R-3-hydroxypalmitoyl-[acyl-carrier protein] + NADP+ in the cytosol. 3-oxoacyl-[acyl-carrier-protein] reductase (n-C16:0) (EC 1.1.1.100), encoded by CDM68_RS05835 or CDM68_RS13275 or CDM68_RS00460.
- R-3-hydroxypalmitoyl-[acyl-carrier protein] → H2O + trans-Hexadec-2-enoyl-[acyl-carrier protein] in the cytosol. 3-hydroxyacyl-[acyl-carrier-protein] dehydratase (n-C16:0) (EC 4.2.1.59), no gene assigned.
- H+ + NADH + trans-Hexadec-2-enoyl-[acyl-carrier protein] → NAD+ + Palmitoyl-ACP (n-C16:0ACP) in the cytosol. enoyl-[acyl-carrier-protein] reductase (NADH) (n-C16:0) (EC 1.3.1.9), no gene assigned.
- H+ + Malonyl-[acyl-carrier protein] + Palmitoyl-ACP (n-C16:0ACP) → 3-Oxooctadecanoyl-[acyl-carrier protein] + acyl carrier protein + CO2 in the cytosol. 3-oxoacyl-[acyl-carrier-protein] synthase (n-C18:0) (EC 2.3.1.41), encoded by CDM68_RS05845 and CDM68_RS05820.
- 3-Oxooctadecanoyl-[acyl-carrier protein] + H+ + NADPH ⇌ (R)-3-Hydroxyoctadecanoyl-[acyl-carrier protein] + NADP+ in the cytosol. 3-oxoacyl-[acyl-carrier-protein] reductase (n-C18:0) (EC 1.1.1.100), encoded by CDM68_RS13275 or CDM68_RS05835 or CDM68_RS00460.
- (R)-3-Hydroxyoctadecanoyl-[acyl-carrier protein] → H2O + trans-octadec-2-enoyl-[acyl-carrier protein] in the cytosol. 3-hydroxyacyl-[acyl-carrier-protein] dehydratase (n-C18:0) (EC 4.2.1.59), no gene assigned.
- H+ + NADH + trans-octadec-2-enoyl-[acyl-carrier protein] → NAD+ + Octadecanoyl-ACP (n-C18:0ACP) in the cytosol. enoyl-[acyl-carrier-protein] reductase (NADH) (n-C18:0) (EC 1.3.1.9), no gene assigned.

Genes: CDM68_RS00460, CDM68_RS13275, CDM68_RS05835, CDM68_RS05820, CDM68_RS05845, CDM68_RS05310, CDM68_RS04355, CDM68_RS14985

Subsystem: Fatty acid synthesis